Valine, leucine, and isoleucine metabolism in Rickettsia prowazekii str. Madrid E
Subsystem of KBase model GCF_000195735.1, a genome-scale metabolic model of Rickettsia prowazekii str. Madrid E. It holds 3 reactions and 1 gene.
The model file names no subsystems; reactions are grouped by the subsystem or pathway that their identifiers have in BiGG, VMH, KEGG or MetaCyc, so a group may be only a fragment of its pathway.

1. 3-Hydroxy-2-methylpropanoate:NAD+ oxidoreductase, EC 1.1.1.31
   NAD + 3-Hydroxyisobutyrate <=> NADH + H+ + 3-Oxo-2-methylpropanoate  (cytosol)
   Genes: RP560

2. acyl-CoA dehydrogenase (isovaleryl-CoA), EC 1.3.99.10
   NADH + H+ + Dimethylacryloyl-CoA => NAD + Isovaleryl-CoA  (cytosol)

3. 3-isopropylmalate dehydrogenase
   NAD + 2-Isopropylmalate => NADH + CO2 + 4MOP  (cytosol)